photorespiration II in Roseicyclus elongatus
Subsystem of Roseibacterium-elongatum (paromita98/RECONSTRUCTION-OF-GENOME-SCALE-METABOLIC-MODEL), a genome-scale metabolic model of Roseicyclus elongatus. It holds 9 reactions and 7 genes.

reaction | equation | compartment | EC | gene rule | PMID
rxn00512_c0: Glycolate:NAD+ oxidoreductase | NAD + Glycolate => H+ + Glyoxalate + NADH | cytosol | 1.1.1.26 | NZ_CP004372_1_366114_365131 | -
rxn00424_c0: L-Serine:glyoxylate aminotransferase | Glyoxalate + L-Serine <=> Glycine + Hydroxypyruvate | cytosol | 2.6.1.45 | NZ_CP004372_1_124710_125831 or NZ_CP004372_1_2180685_2181869 | -
rxn00692_c0: 5,10-Methylenetetrahydrofolate:glycine hydroxymethyltransferase | H2O + Glycine + 5-10-Methylenetetrahydrofolate <=> L-Serine + Tetrahydrofolate | cytosol | 2.1.2.1 | NZ_CP004372_1_3521894_3523150 | -
rxn15964_c0: 5,10-methylenetetrahydromethanopterin:glycine hydroxymethyltransferase | L-Serine + H4MPT => H2O + Glycine + 5,10-Methylenetetrahydromethanopterin | cytosol | 2.1.2.1 | NZ_CP004372_1_3521894_3523150 | - Closed in the default model.
rxn01011_c0: D-Glycerate:NAD+ 2-oxidoreductase | NAD + Glycerate <=> H+ + NADH + Hydroxypyruvate | cytosol | 1.1.1.26 | - | -
rxn08647_c0: ATP:(R)-glycerate 2-phosphotransferase | ATP + Glycerate => H+ + ADP + 2-Phospho-D-glycerate | cytosol | 2.7.1.165 | - | -
rxn01106_c0: 2-Phospho-D-glycerate 2,3-phosphomutase | 2-Phospho-D-glycerate <=> 3-Phosphoglycerate | cytosol | 5.4.2.12 | NZ_CP004372_1_930346_931866 | -
rxn08655_c0: Glycolate oxidase | Glycolate + Ubiquinone-8 => Glyoxalate + Ubiquinol-8 | cytosol | 1.1.99.14 | NZ_CP004372_1_1581644_1583032 and NZ_CP004372_1_1584271_1585533 | -
rxn11933_c0: Glycolate:(FAD) 2-oxidoreductase | H+ + FAD + Glycolate => Glyoxalate + FADH2 | cytosol | 1.1.99.14 | NZ_CP004372_1_1581644_1583032 and NZ_CP004372_1_1584271_1585533 | -

Genes: NZ_CP004372_1_124710_125831, NZ_CP004372_1_2180685_2181869, NZ_CP004372_1_366114_365131, NZ_CP004372_1_3521894_3523150, NZ_CP004372_1_930346_931866, NZ_CP004372_1_1581644_1583032, NZ_CP004372_1_1584271_1585533